GCF_009874155.1 (pascalaldo/bigg_models_data): Alanine and Aspartate Metabolism
Organism: an organism or community that the file does not name
9 reactions and 16 genes.
The model file names no subsystems; reactions are grouped by the subsystem or pathway that their identifiers have in BiGG, VMH, KEGG or MetaCyc, so a group may be only a fragment of its pathway.

- L-Alanine <=> D-Alanine in the cytosol. Alanine racemase (EC 5.1.1.1), encoded by CLOINNGCF_009874155_06530 or CLOINNGCF_009874155_10065 or CLOINNGCF_009874155_13040 or CLOINNGCF_009874155_18300.
- 2-Oxoglutarate + L-Alanine <=> L-Glutamate + Pyruvate in the cytosol. L-alanine transaminase (EC 2.6.1.2), encoded by CLOINNGCF_009874155_04140 or CLOINNGCF_009874155_18680.
- 2-Oxoglutarate + L-Aspartate <=> L-Glutamate + Oxaloacetate in the cytosol. Aspartate transaminase (EC 2.6.1.1), encoded by CLOINNGCF_009874155_14085 or CLOINNGCF_009874155_15430.
- L-Alanine + Oxaloacetate <=> L-Aspartate + Pyruvate in the cytosol. E L-alanine-alpha-keto acid aminotransferase (EC 2.6.1.12), encoded by CLOINNGCF_009874155_19220.
- L-Aspartate + ATP + L-Glutamine + H2O => AMP + L-Asparagine + L-Glutamate + H+ + Diphosphate in the cytosol. Asparagine synthase (glutamine-hydrolysing) (EC 6.3.5.4), encoded by CLOINNGCF_009874155_04830 or CLOINNGCF_009874155_05565 or CLOINNGCF_009874155_11865.
- L-Asparagine + H2O => L-Aspartate + Ammonium in the cytosol. L-asparaginase (EC 3.5.1.1, 3.5.1.38, 3.5.5.4), encoded by CLOINNGCF_009874155_04830 or CLOINNGCF_009874155_18940.
- L-Aspartate + ATP + Ammonium => AMP + L-Asparagine + H+ + Diphosphate in the cytosol. Asparagine synthetase (EC 6.3.1.1, 6.3.5.4), encoded by CLOINNGCF_009874155_06325.
- D-Aspartate <=> L-Aspartate in the cytosol. Aspartate racemase (EC 5.1.1.13), encoded by CLOINNGCF_009874155_17575.
- L-Aspartate => Fumarate + Ammonium in the cytosol. L-aspartase (EC 4.3.1.1), encoded by CLOINNGCF_009874155_05625.

Genes: CLOINNGCF_009874155_06530, CLOINNGCF_009874155_10065, CLOINNGCF_009874155_13040, CLOINNGCF_009874155_18300, CLOINNGCF_009874155_04140, CLOINNGCF_009874155_18680, CLOINNGCF_009874155_04830, CLOINNGCF_009874155_18940, CLOINNGCF_009874155_05565, CLOINNGCF_009874155_11865, CLOINNGCF_009874155_06325, CLOINNGCF_009874155_17575, CLOINNGCF_009874155_05625, CLOINNGCF_009874155_14085, CLOINNGCF_009874155_15430, CLOINNGCF_009874155_19220